One subsystem of 1841867.273 (emmamglass/ProbioticsAndWomensHealth), a genome-scale metabolic model of Merdimmobilis hominis: 6 reactions and 8 genes.
The model file names no subsystems; reactions are grouped by the subsystem or pathway that their identifiers have in BiGG, VMH, KEGG or MetaCyc, so a group may be only a fragment of its pathway.
Gene identifiers with a prefix, such as halk:CUU95_12670, appear to be sequence matches in KEGG and can belong to other species.

- UDP-N-acetylmuramoyl-L-alanyl-D-glutamyl-L-lysine + ATP + Ala-Ala <-> UDP-N-acetylmuramoyl-L-alanyl-D-glutamyl-L-lysyl-D-alanyl-D-alanine + ADP + Phosphate + H+ in the cytosol. Udp-N-Acetylmuramoyl-L-Alanyl-D-Glutamyl-L-Lysine:Alanyl-D-Alanine Ligase (Adp-Forming) (EC 6.3.2.10), encoded by halk:CUU95_12670 or hmo:HM1_1592 or slac:SKTS_14590 or eha:Ethha_2054.
- Bactoprenyl diphosphate + H2O -> Phosphate + 2 H+ + Undecaprenylphosphate in the cytosol. Undecaprenyl-diphosphate phosphohydrolase (EC 3.6.1.27), encoded by rus:RBI_I01035.
- UDPMurAc(oyl-L-Ala-D-gamma-Glu-L-Lys-D-Ala-D-Ala) + Undecaprenylphosphate <-> MurAc(oyl-L-Ala-D-gamma-Glu-L-Lys-D-Ala-D-Ala)-diphospho- undecaprenol + UMP in the cytosol. Udpmurac(Oyl-L-Ala-D-Gamma-Glu-L-Lys-D-Ala-D-Ala):Undecaprenyl-Phosphate Phospho-N-Acetylmuramoyl-Pentapeptide-Transferase (EC 2.7.8.13), encoded by ruk:A4V00_14540.
- Undecaprenylphosphate + UDP-N-acetylmuramoyl-L-alanyl-D-glutamyl-6-carboxy-L-lysyl-D-alanyl- D-alanine <-> Undecaprenyl-diphospho-N-acetylmuramoyl-L-alanyl-D-glutamyl-meso-2-6-diaminopimeloyl-D-alanyl-D-alanine + UMP in the cytosol. Udp-N-Acetylmuramoyl-L-Alanyl-Gamma-D-Glutamyl-Meso-2,6-Diaminopimeloyl-D-Alanyl-D-Alanine:Undecaprenyl-Phosphate Phospho-N-Acetylmuramoyl-Pentapeptide-Transferase (EC 2.7.8.13), encoded by ruk:A4V00_14540.
- Undecaprenyl-diphospho-N-acetylmuramoyl-L-alanyl-D-glutamyl-meso-2-6-diaminopimeloyl-D-alanyl-D-alanine + UDP-N-acetylglucosamine <-> Undecaprenyl-diphospho-N-acetylmuramoyl--N-acetylglucosamine-L-ala-D-glu-meso-2-6-diaminopimeloyl-D-ala-D-ala + UDP in the cytosol. Udp-N-Acetyl-D-Glucosamine:Undecaprenyl-Diphospho-N-Acetylmuramoyl-L-Alanyl-Gamma-D-Glutamyl-Meso-2,6-Diaminopimeloyl-D-Alanyl-D-Alanine 4-Beta-N-Acetylglucosaminlytransferase (EC 2.4.1.227), encoded by capr:EQM14_10405 or lxy:O159_16300.
- UDP-N-acetylglucosamine + MurAc(oyl-L-Ala-D-gamma-Glu-L-Lys-D-Ala-D-Ala)-diphospho- undecaprenol <-> Undecaprenyl-diphospho-N-acetylmuramoyl-(N-acetylglucosamine)-L-alanyl-gamma-D-glutamyl-L-lysyl-D-alanyl-D-alanine + UDP in the cytosol. Udp-N-Acetyl-D-Glucosamine:N-Acetyl-Alpha-D-Muramyl(Oyl-L-Ala-Gamma-D-Glu-L-Lys-D-Ala-D-Ala)-Diphosphoundecaprenol 4-Beta-N-Acetylglucosaminlytransferase (EC 2.4.1.227), encoded by capr:EQM14_10405 or lxy:O159_16300.

Genes: halk:CUU95_12670, hmo:HM1_1592, slac:SKTS_14590, eha:Ethha_2054, ruk:A4V00_14540, capr:EQM14_10405, lxy:O159_16300, rus:RBI_I01035

Subsystem: Peptidoglycan biosynthesis